One subsystem of output_orthofinder_from_ec042 (PaulineGHG/aucomana), a genome-scale metabolic model of an organism or community that the file does not name: 5 reactions and 10 genes.

- H+ + pyruvate + 2-oxobutanoate → (S)-2-aceto-2-hydroxybutanoate + CO2 in the cytosol. 2-aceto-2-hydroxy-butyrate synthase, encoded by (UTI89_C0085) or (UTI89_C4324) or (UTI89_C0086) or (UTI89_C4325) or (UTI89_C4227) or (UTI89_C4226).
- H+ + (S)-2-aceto-2-hydroxybutanoate + NADPH → (R)-2,3-dihydroxy-3-methylpentanoate + NADP+ in the cytosol. ketol-acid reductoisomerase, encoded by UTI89_C4330.
- (R)-2,3-dihydroxy-3-methylpentanoate → H2O + (3S)-3-methyl-2-oxopentanoate in the cytosol. 2,3-Dihydroxy-3-methylvalerate dehydratase, encoded by UTI89_C4327.
- L-isoleucine + 2-oxoglutarate ⇌ L-glutamate + (3S)-3-methyl-2-oxopentanoate in the cytosol. branched-chain amino-acid aminotransferase, encoded by UTI89_C4326.
- (2S, 3S)-3-methylaspartate ⇌ L-glutamate in the cytosol. methylaspartate mutase E chain, encoded by UTI89_C4577.

Subsystem: L-isoleucine biosynthesis III